Pathway: Ascorbate and aldarate metabolism - Serratia sp. JSRIV001
KEGG pathway serv00053
Organism: Serratia sp. JSRIV001 (Prokaryotes > Bacteria > Enterobacteria > Serratia)
Projected from a reference pathway through KEGG orthologs, so not all of it need apply to this organism.
Only part of this genome's gene assignments is listed here.
Class: Metabolism > Carbohydrate metabolism

[Reactions]
  L-Xylulose 5-phosphate => L-Ribulose 5-phosphate. L-Ribulose 5-phosphate <=> L-Xylulose 5-phosphate (R03244, EC 5.1.3.22). Catalysed by L-ribulose-5-phosphate 3-epimerase: KGP17_08910.
  L-Ribulose 5-phosphate <=> D-Xylulose 5-phosphate (R05850, EC 5.1.3.4). Catalysed by L-ribulose-5-phosphate 4-epimerase: araD (KGP17_08905), araD (KGP17_13465), araD (KGP17_13840).
  5-Dehydro-4-deoxy-D-glucarate <=> 2-Hydroxy-3-oxopropanoate + Pyruvate. 5-Dehydro-4-deoxy-D-glucarate <=> Pyruvate + 2-Hydroxy-3-oxopropanoate (R02754, EC 4.1.2.20). Catalysed by 2-dehydro-3-deoxyglucarate aldolase: garL (KGP17_04165).
  2-Hydroxy-3-oxopropanoate + Pyruvate <=> 2-Dehydro-3-deoxy-D-glucarate (R03277, EC 4.1.2.20). Catalysed by 2-dehydro-3-deoxyglucarate aldolase: garL.
  D-Galactarate <=> 5-Dehydro-4-deoxy-D-glucarate. D-Galactarate <=> 5-Dehydro-4-deoxy-D-glucarate + H2O (R05608, EC 4.2.1.42). Catalysed by galactarate dehydratase: garD (KGP17_04150).
